Organism: Homo sapiens
Category: Metabolic

## Description
A triglyceride (TG, triacylglycerol, TAG, or triacylglyceride) is an ester derived from glycerol and three fatty acids. Triglycerides are the main constituents of body fat in humans and other animals, as well as vegetable fat. They are also present in the blood to enable the bidirectional transference of adipose fat and blood glucose from the liver, and are a major component of human skin oils. (Wikipedia) De novo biosynthesis of triglycerides is also known as the phosphatidic acid pathway, and it is mainly associated with the liver and adipose tissue. All membrane-localized enzymes are coloured dark green in the image. First, dihydroxyacetone phosphate (or glycerone phosphate) from glycolysis is used by the cytosolic enzyme glycerol-3-phosphate dehydrogenase [NAD(+)] to synthesize sn-glycerol 3-phosphate. Second, the mitochondrial outer membrane enzyme glycerol-3-phosphate acyltransferase esterifies an acyl-group to the sn-1 position of sn-glycerol 3-phosphate to form 1-acyl-sn-glycerol 3-phosphate (lysophosphatidic acid or LPA). The next three steps are localized to the endoplasmic reticulum membrane. The enzyme 1-acyl-sn-glycerol-3-phosphate acyltransferase converts LPA into phosphatidic acid (1,2-diacyl-sn-glycerol 3-phosphate) by esterifying an acyl-group to the sn-2 position of the glycerol backbone. Next, magnesium-dependent phosphatidate phosphatase catalyzes the conversion of phosphatidic acid into diacylglycerol. Last, the enzyme diacylglycerol O-acyltransferase synthesizes triacylglycerol from diacylglycerol and a fatty acyl-CoA.

## Proteins
Glycerol-3-phosphate acyltransferase 1, mitochondrial (GPAM, Q9HCL2); Glycerol-3-phosphate dehydrogenase [NAD(+)], cytoplasmic (GPD1, P21695); 1-acyl-sn-glycerol-3-phosphate acyltransferase alpha (AGPAT1, Q99943); Diacylglycerol O-acyltransferase 1 (DGAT1, O75907); Phosphatidate phosphatase LPIN1 (LPIN1, Q14693)

## Metabolites
Coenzyme A; DG(i-22:0/i-19:0/0:0); Decanoyl-CoA; Dihydroxyacetone phosphate; Glycerol 3-phosphate; Hydrogen Ion; Isodocosanoyl-CoA; Isononadecanoyl-CoA; LPA(i-22:0/0:0); NAD; NADH; PA(i-22:0/i-19:0); Phosphate; TG(i-22:0/i-19:0/10:0); Water

## Reactions
1. NADH + Dihydroxyacetone phosphate + Hydrogen Ion => NAD + Glycerol 3-phosphate; catalyst: Glycerol-3-phosphate dehydrogenase [NAD(+)], cytoplasmic (GPD1)
2. Isodocosanoyl-CoA + Glycerol 3-phosphate => Coenzyme A + LPA(i-22:0/0:0); catalyst: Glycerol-3-phosphate acyltransferase 1, mitochondrial (GPAM)
3. LPA(i-22:0/0:0) + Isononadecanoyl-CoA => Coenzyme A + PA(i-22:0/i-19:0); catalyst: 1-acyl-sn-glycerol-3-phosphate acyltransferase alpha (AGPAT1)
4. PA(i-22:0/i-19:0) + Water => DG(i-22:0/i-19:0/0:0) + Phosphate; catalyst: Phosphatidate phosphatase LPIN1 (LPIN1)
5. DG(i-22:0/i-19:0/0:0) + Decanoyl-CoA => Coenzyme A + TG(i-22:0/i-19:0/10:0); catalyst: Diacylglycerol O-acyltransferase 1 (DGAT1)

## Linked pathways
Glycolysis via Dihydroxyacetone phosphate

## References
PMID 18238778, PMID 21873652, PMID 16214399, PMID 8944226, PMID 24549054, PMID 7772607, PMID 14702039, PMID 17974005

Pathway: De Novo Triacylglycerol Biosynthesis TG(i-22:0/i-19:0/10:0) (SMP0042304, PW043208)